One subsystem of Model Exported from COBRA Toolbox (emilpaulitz/PCM), a genome-scale metabolic model of an organism or community that the file does not name: 18 reactions and 9 genes.

1. geranylgeranyl pyrophosphate synthetase d0, EC 2.5.1.29
   [PR0101] Isopentenyl_diphosphate + [PR010301] trans_trans-Farnesyl_diphosphate + 8.10909 prot_G00718 => Diphosphate, Pyrophosphate + Geranylgeranyl_diphosphate  (chloroplast)
   Genes: ATSah_0_3G23600

2. geranylgeranyl_pyrophosphate_synthetase_d0 (reversible), EC 2.5.1.29
   Diphosphate, Pyrophosphate + Geranylgeranyl_diphosphate + 8.10909 prot_G00718 => [PR0101] Isopentenyl_diphosphate + [PR010301] trans_trans-Farnesyl_diphosphate  (chloroplast)
   Genes: ATSah_0_3G23600

3. geranylgeranyl pyrophosphate synthetase d0, EC 2.5.1.29
   [PR0101] Isopentenyl_diphosphate + [PR010301] trans_trans-Farnesyl_diphosphate + 8.13561 prot_G00859 => Diphosphate, Pyrophosphate + Geranylgeranyl_diphosphate  (chloroplast)
   Genes: ATSah_0_3G23630

4. geranylgeranyl_pyrophosphate_synthetase_d0 (reversible), EC 2.5.1.29
   Diphosphate, Pyrophosphate + Geranylgeranyl_diphosphate + 8.13561 prot_G00859 => [PR0101] Isopentenyl_diphosphate + [PR010301] trans_trans-Farnesyl_diphosphate  (chloroplast)
   Genes: ATSah_0_3G23630

5. geranylgeranyl pyrophosphate synthetase d0, EC 2.5.1.29
   [PR0101] Isopentenyl_diphosphate + [PR010301] trans_trans-Farnesyl_diphosphate + 8.14217 prot_G00853 => Diphosphate, Pyrophosphate + Geranylgeranyl_diphosphate  (chloroplast)
   Genes: ATSah_0_3G23650

6. geranylgeranyl_pyrophosphate_synthetase_d0 (reversible), EC 2.5.1.29
   Diphosphate, Pyrophosphate + Geranylgeranyl_diphosphate + 8.14217 prot_G00853 => [PR0101] Isopentenyl_diphosphate + [PR010301] trans_trans-Farnesyl_diphosphate  (chloroplast)
   Genes: ATSah_0_3G23650

7. geranylgeranyl pyrophosphate synthetase d0, EC 2.5.1.29
   [PR0101] Isopentenyl_diphosphate + [PR010301] trans_trans-Farnesyl_diphosphate + 8.1 prot_G00923 => Diphosphate, Pyrophosphate + Geranylgeranyl_diphosphate  (chloroplast)
   Genes: ATSah_0_3G38140

8. geranylgeranyl_pyrophosphate_synthetase_d0 (reversible), EC 2.5.1.29
   Diphosphate, Pyrophosphate + Geranylgeranyl_diphosphate + 8.1 prot_G00923 => [PR0101] Isopentenyl_diphosphate + [PR010301] trans_trans-Farnesyl_diphosphate  (chloroplast)
   Genes: ATSah_0_3G38140

9. geranylgeranyl pyrophosphate synthetase d0, EC 2.5.1.29
   [PR0101] Isopentenyl_diphosphate + [PR010301] trans_trans-Farnesyl_diphosphate + 8.18788 prot_G00940 => Diphosphate, Pyrophosphate + Geranylgeranyl_diphosphate  (chloroplast)
   Genes: ATSah_0_3G38750

10. geranylgeranyl_pyrophosphate_synthetase_d0 (reversible), EC 2.5.1.29
   Diphosphate, Pyrophosphate + Geranylgeranyl_diphosphate + 8.18788 prot_G00940 => [PR0101] Isopentenyl_diphosphate + [PR010301] trans_trans-Farnesyl_diphosphate  (chloroplast)
   Genes: ATSah_0_3G38750

11. geranylgeranyl pyrophosphate synthetase d0, EC 2.5.1.29
   [PR0101] Isopentenyl_diphosphate + [PR010301] trans_trans-Farnesyl_diphosphate + 8.45076 prot_G01140 => Diphosphate, Pyrophosphate + Geranylgeranyl_diphosphate  (chloroplast)
   Genes: ATSah_0_4G45000

12. geranylgeranyl_pyrophosphate_synthetase_d0 (reversible), EC 2.5.1.29
   Diphosphate, Pyrophosphate + Geranylgeranyl_diphosphate + 8.45076 prot_G01140 => [PR0101] Isopentenyl_diphosphate + [PR010301] trans_trans-Farnesyl_diphosphate  (chloroplast)
   Genes: ATSah_0_4G45000

13. geranylgeranyl pyrophosphate synthetase d0, EC 2.5.1.29
   [PR0101] Isopentenyl_diphosphate + [PR010301] trans_trans-Farnesyl_diphosphate + 11.6275 prot_Q76FS5 => Diphosphate, Pyrophosphate + Geranylgeranyl_diphosphate  (chloroplast)
   Genes: At1g17050

14. geranylgeranyl_pyrophosphate_synthetase_d0 (reversible), EC 2.5.1.29
   Diphosphate, Pyrophosphate + Geranylgeranyl_diphosphate + 11.6275 prot_Q76FS5 => [PR0101] Isopentenyl_diphosphate + [PR010301] trans_trans-Farnesyl_diphosphate  (chloroplast)
   Genes: At1g17050

15. geranylgeranyl pyrophosphate synthetase d0, EC 2.5.1.29
   [PR0101] Isopentenyl_diphosphate + [PR010301] trans_trans-Farnesyl_diphosphate + 11.2293 prot_Q8S948 => Diphosphate, Pyrophosphate + Geranylgeranyl_diphosphate  (chloroplast)
   Genes: At1g78510

16. geranylgeranyl_pyrophosphate_synthetase_d0 (reversible), EC 2.5.1.29
   Diphosphate, Pyrophosphate + Geranylgeranyl_diphosphate + 11.2293 prot_Q8S948 => [PR0101] Isopentenyl_diphosphate + [PR010301] trans_trans-Farnesyl_diphosphate  (chloroplast)
   Genes: At1g78510

17. geranylgeranyl pyrophosphate synthetase d0, EC 2.5.1.29
   [PR0101] Isopentenyl_diphosphate + [PR010301] trans_trans-Farnesyl_diphosphate + 7.40657 prot_G01016 + 8.45076 prot_G01140 => Diphosphate, Pyrophosphate + Geranylgeranyl_diphosphate  (chloroplast)
   Genes: ATSah_0_4G45000 and ATSah_0_4G46590

18. geranylgeranyl_pyrophosphate_synthetase_d0 (reversible), EC 2.5.1.29
   Diphosphate, Pyrophosphate + Geranylgeranyl_diphosphate + 7.40657 prot_G01016 + 8.45076 prot_G01140 => [PR0101] Isopentenyl_diphosphate + [PR010301] trans_trans-Farnesyl_diphosphate  (chloroplast)
   Genes: ATSah_0_4G45000 and ATSah_0_4G46590

Genes: ATSah_0_3G23600, ATSah_0_3G23630, ATSah_0_3G23650, ATSah_0_3G38140, ATSah_0_3G38750, ATSah_0_4G45000, At1g17050, At1g78510, ATSah_0_4G46590

Subsystem: MetaCyc:plaunotol biosynthesis